Pathway: Porphyrin metabolism - Bacillus pumilus MTCC B6033
KEGG pathway bpum00860
Organism: Bacillus pumilus MTCC B6033 (Prokaryotes > Bacteria > Bacilli > Bacillus)
Derived from the reference map by orthology, which does not show that the pathway is active here.
Only part of this genome's gene assignments is listed here.
Class: Metabolism > Metabolism of cofactors and vitamins

Porphyrins are a group of chemical compounds with the backbone ring structure consisting of four linked pyrrole units. Metal complexes of porphyrins, as well as those of corrinoids with the one-carbon shorter ring structure, play important biological roles. They include iron-containing heme, magnesium-containing chlorophyll, nickel-containing coenzyme F430 and cobalt-containing cobamide (such as vitamin B12 coenzyme) as shown in this map.

Heme biosynthesis, bacteria, glutamyl-tRNA => coproporphyrin III => heme (module M00926, complete in this genome)
(1) L-Glutamyl-tRNA(Glu) => (S)-4-Amino-5-oxopentanoate. L-Glutamyl-tRNA(Glu) + NADPH + H+ <=> (S)-4-Amino-5-oxopentanoate + tRNA(Glu) + NADP+ (R04109, EC 1.2.1.70). Catalysed by glutamyl-tRNA reductase: BW16_13300.
(2) (S)-4-Amino-5-oxopentanoate => 5-Aminolevulinate. 5-Aminolevulinate <=> (S)-4-Amino-5-oxopentanoate (R02272, EC 5.4.3.8). Catalysed by glutamate-1-semialdehyde 2,1-aminomutase: BW16_04415, BW16_13275.
(3) 5-Aminolevulinate => Porphobilinogen. 2 5-Aminolevulinate <=> Porphobilinogen + 2 H2O (R00036, EC 4.2.1.24). Catalysed by porphobilinogen synthase: BW16_13280.
(4) Porphobilinogen => Hydroxymethylbilane. 4 Porphobilinogen + H2O <=> Hydroxymethylbilane + 4 Ammonia (R00084, EC 2.5.1.61). Catalysed by hydroxymethylbilane synthase: BW16_13290.
(5) Hydroxymethylbilane => Uroporphyrinogen III. Hydroxymethylbilane <=> Uroporphyrinogen III + H2O (R03165, EC 4.2.1.75). Catalysed by uroporphyrinogen-III synthase: BW16_09890, BW16_13285.
(6) Uroporphyrinogen III => Coproporphyrinogen III. Uroporphyrinogen III <=> Coproporphyrinogen III + 4 CO2 (R03197, EC 4.1.1.37). Catalysed by uroporphyrinogen decarboxylase: BW16_05195.
(7) Coproporphyrinogen III => Coproporphyrin III. Coproporphyrinogen III + 3 Oxygen <=> Coproporphyrin III + 3 Hydrogen peroxide (R04178, EC 1.3.3.15). Catalysed by protoporphyrinogen/coproporphyrinogen III oxidase: BW16_05205.
(8) Coproporphyrin III => Fe-coproporphyrin III. Fe-coproporphyrin III + 2 H+ <=> Coproporphyrin III + Fe2+ (R11329, EC 4.99.1.9). Catalysed by protoporphyrin/coproporphyrin ferrochelatase: BW16_05200.
(9) Fe-coproporphyrin III => Heme. Fe-coproporphyrin III + 2 Hydrogen peroxide <=> Heme + 2 CO2 + 4 H2O (R11522, EC 1.3.98.5). Catalysed by hydrogen peroxide-dependent heme synthase: BW16_18140.

Siroheme biosynthesis, glutamyl-tRNA => siroheme (module M00846, complete in this genome)
(1) L-Glutamyl-tRNA(Glu) => (S)-4-Amino-5-oxopentanoate. Reaction R04109 (BW16_13300), as in step 1 of module M00926.
(2) (S)-4-Amino-5-oxopentanoate => 5-Aminolevulinate. Reaction R02272 (BW16_04415, BW16_13275), as in step 2 of module M00926.
(3) 5-Aminolevulinate => Porphobilinogen. Reaction R00036 (BW16_13280), as in step 3 of module M00926.
(4) Porphobilinogen => Hydroxymethylbilane. Reaction R00084 (BW16_13290), as in step 4 of module M00926.
(5) Hydroxymethylbilane => Uroporphyrinogen III. Reaction R03165 (BW16_09890, BW16_13285), as in step 5 of module M00926.
(6) Uroporphyrinogen III => Precorrin 2. 2 S-Adenosyl-L-methionine + Uroporphyrinogen III <=> 2 S-Adenosyl-L-homocysteine + Precorrin 2 (R03194, EC 2.1.1.107). Catalysed by uroporphyrin-III C-methyltransferase: BW16_08165.
(7) Precorrin 2 => Sirohydrochlorin. Precorrin 2 + NAD+ <=> Sirohydrochlorin + NADH + H+ (R03947, EC 1.3.1.76). Catalysed by precorrin-2 dehydrogenase: BW16_08175.
(8) Sirohydrochlorin => Siroheme. Siroheme + 2 H+ <=> Fe2+ + Sirohydrochlorin (R02864, EC 4.99.1.4). Catalysed by sirohydrochlorin ferrochelatase: BW16_08170.

Heme biosynthesis, plants and bacteria, glutamate => heme (module M00121, partly present)
(1) L-Glutamate => L-Glutamyl-tRNA(Glu). Reaction R05578.
(2) L-Glutamyl-tRNA(Glu) => (S)-4-Amino-5-oxopentanoate. Reaction R04109 (BW16_13300), as in step 1 of module M00926.
(3) (S)-4-Amino-5-oxopentanoate => 5-Aminolevulinate. Reaction R02272 (BW16_04415, BW16_13275), as in step 2 of module M00926.
(4) 5-Aminolevulinate => Porphobilinogen. Reaction R00036 (BW16_13280), as in step 3 of module M00926.
(5) Porphobilinogen => Hydroxymethylbilane. Reaction R00084 (BW16_13290), as in step 4 of module M00926.
(6) Hydroxymethylbilane => Uroporphyrinogen III. Reaction R03165 (BW16_09890, BW16_13285), as in step 5 of module M00926.
(7) Uroporphyrinogen III => Coproporphyrinogen III. Reaction R03197 (BW16_05195), as in step 6 of module M00926.
(8) Coproporphyrinogen III => Protoporphyrinogen IX. Coproporphyrinogen III + 2 S-Adenosyl-L-methionine <=> Protoporphyrinogen IX + 2 CO2 + 2 L-Methionine + 2 5'-Deoxyadenosine (R06895, EC 1.3.98.3). Catalysed by oxygen-independent coproporphyrinogen III oxidase: BW16_05045, BW16_12345.
(9) Protoporphyrinogen IX => Protoporphyrin. Protoporphyrinogen IX + 3 Oxygen <=> Protoporphyrin + 3 Hydrogen peroxide (R03222, EC 1.3.3.4). Catalysed by protoporphyrinogen/coproporphyrinogen III oxidase: BW16_05205.
(10) Protoporphyrin => Heme. Protoporphyrin + Fe2+ <=> Heme + 2 H+ (R00310, EC 4.98.1.1). Catalysed by protoporphyrin/coproporphyrin ferrochelatase: BW16_05200.

Further reactions
- Cob(II)yrinate a,c diamide => Adenosyl cobyrinate a,c diamide. 2 ATP + 2 Cob(II)yrinate a,c diamide + [Reduced NADPH---hemoprotein reductase] <=> 2 Triphosphate + 2 Adenosyl cobyrinate a,c diamide + [Oxidized NADPH---hemoprotein reductase] (R12184, EC 2.5.1.17). Catalysed by cob(I)alamin adenosyltransferase: BW16_16025.
- Cob(I)yrinate a,c diamide => Adenosyl cobyrinate a,c diamide. Cob(I)yrinate a,c diamide + ATP <=> Adenosyl cobyrinate a,c diamide + Triphosphate (R05220, EC 2.5.1.17). Catalysed by cob(I)alamin adenosyltransferase: BW16_16025.
- Uroporphyrinogen I => Coproporphyrinogen I. Uroporphyrinogen I <=> Coproporphyrinogen I + 4 CO2 (R04972, EC 4.1.1.37). Catalysed by uroporphyrinogen decarboxylase: BW16_05195.
- Heme => Heme O. Heme + H2O + trans,trans-Farnesyl diphosphate <=> Heme O + Diphosphate (R07411, EC 2.5.1.141). Catalysed by heme o synthase: BW16_07755.
- Heme O => Heme A. Heme O + H2O + 2 Acceptor <=> Heme A + 2 Reduced acceptor (R07412, EC 1.17.99.9). Catalysed by heme a synthase: BW16_07750.
- Cob(I)alamin => Cobamide coenzyme. ATP + Cob(I)alamin <=> Triphosphate + Cobamide coenzyme (R01492, EC 2.5.1.17). Catalysed by cob(I)alamin adenosyltransferase: BW16_16025.
- Cobinamide => Adenosyl cobinamide. ATP + Cobinamide <=> Triphosphate + Adenosyl cobinamide (R07268, EC 2.5.1.17). Catalysed by cob(I)alamin adenosyltransferase: BW16_16025.

Modules complete in this genome
- Siroheme biosynthesis, glutamyl-tRNA => siroheme (M00846)
- Heme biosynthesis, bacteria, glutamyl-tRNA => coproporphyrin III => heme (M00926)
